Path2Models BMID000000141287: Toluene degradation
Organism: Chlamydophila pneumoniae CWL029
1 reaction and 1 gene.
The model assigns no subsystems; reactions are grouped by the KEGG pathway of their KEGG reaction, so a group may be only a fragment of its pathway. Arrows are two-way because the pipeline did not curate directions.

1. Toluene,NADPH:oxogen oxidoreductase (3-hydroxylating), EC 1.14.13.-
   H2O + 3-phenylphenol + NADP(+) <=> H(+) + dioxygen + NADPH + toluene  (intracellular)
   Genes: CPn0785